One subsystem of 1167 (emmaatlls/git_repository_emma), a genome-scale metabolic model of an organism or community that the file does not name: 12 reactions and 5 genes.
The model file names no subsystems; reactions are grouped by the subsystem or pathway that their identifiers have in BiGG, VMH, KEGG or MetaCyc, so a group may be only a fragment of its pathway.

reaction | equation | compartment | EC | gene rule | PMID
3R-3-Hydroxybutanoyl-acyl-carrier-protein hydro-lyase | R-3-Hydroxybutanoyl-acyl-carrier protein <-> But-2-enoyl-[acyl-carrier protein] + H2O | cytosol | - | - | -
3R-3-Hydroxybutanoyl-acyl-carrier protein NADP oxidoreductase | NADP+ + R-3-Hydroxybutanoyl-acyl-carrier protein <-> Acetoacetyl-ACP + H+ + NADPH | cytosol | - | BDLOJB_02590 | -
3-Methyl-2-oxopentanoate:lipoamide oxidoreductase(decarboxylating and acceptor-2-methylpropanoylating) | (S)-3-Methyl-2-oxopentanoate + H+ + Lipoamide -> S-(2-Methylbutanoyl)-dihydrolipoamide + CO2 | cytosol | 1.2.4.4 | - | -
S-2-methylbutanoyl-CoA enzyme N6-dihydrolipoyllysine | S-(2-Methylbutanoyl)-dihydrolipoamide + CoA <-> 2-Methylbutanoyl-CoA + Dihydrolipoamide | cytosol | - | BDLOJB_01308 | -
2-methylpropanoyl-CoA enzyme N6-dihydrolipoyllysine | Dihydrolipoamide + Isobutyryl-CoA <-> S-(2-Methylpropanoyl)-dihydrolipoamide + CoA + H+ | cytosol | - | BDLOJB_01308 | -
Glycerate kinase | ATP + (R)-Glycerate -> 3-Phospho-D-glycerate + ADP + H+ | cytosol | - | - | -
Glycerophosphodiester phosphodiesterase (Glycerophosphocholine) | Sn-Glycero-3-phosphocholine + H2O -> Choline + Glycerol 3-phosphate + H+ | extracellular space | - | BDLOJB_02889 | -
Glycerophosphodiester phosphodiesterase (Glycerophosphoethanolamine) | Glycerophosphoglycerol + H2O -> Glycerol 3-phosphate + Glycerol + H+ | extracellular space | - | BDLOJB_02889 | -
Glycerophosphodiester phosphodiesterase (Glycerophosphoserine) | Glycerophosphoserine + H2O -> Glycerol 3-phosphate + H+ + L-Serine | extracellular space | - | BDLOJB_02889 | -
Glycerophosphodiester phosphodiesterase (Glycerophosphoglycerol) | Glycerophosphoglycerol [extracellular space] + H2O [cytosol] -> Glycerol 3-phosphate [cytosol] + Glycerol [cytosol] + H+ [cytosol] | several | - | BDLOJB_02889 | -
NAD diphosphatase, peroxisomal | H2O + NAD+ <-> AMP + NMN + 2 H+ | cytosol | - | BDLOJB_04408 | -
Tetradecanoyl-ACP acyl-carrier-protein transferase | CoA + Myristoyl-ACP (n-C14:0ACP) <-> Acyl carrier protein + Tetradecanoyl-CoA (n-C14:0CoA) | cytosol | - | BDLOJB_03252 | -

Subsystem: Lipid Metabolism